Citrate cycle (TCA cycle) in Blastococcus saxobsidens DD2
Subsystem of KBase model GCF_000284015.1, a genome-scale metabolic model of Blastococcus saxobsidens DD2. It holds 11 reactions and 13 genes.
The model file names no subsystems; reactions are grouped by the subsystem or pathway that their identifiers have in BiGG, VMH, KEGG or MetaCyc, so a group may be only a fragment of its pathway.

reaction | equation | compartment | EC | gene rule | PMID
rxn00248_c0: (S)-malate:NAD+ oxidoreductase | NAD + L-Malate ⇌ NADH + Oxaloacetate + H+ | cytosol | 1.1.1.299, 1.1.1.37 | BLASA_RS19245 and BLASA_RS15395 | -
rxn00256_c0: acetyl-CoA:oxaloacetate C-acetyltransferase (thioester-hydrolysing) | H2O + Acetyl-CoA + Oxaloacetate → CoA + H+ + Citrate | cytosol | 2.3.3.1, 2.3.3.16, 2.3.3.3 | BLASA_RS03970 and BLASA_RS13475 and BLASA_RS03055 | -
rxn00974_c0: citrate hydro-lyase (cis-aconitate-forming) | Citrate ⇌ H2O + cis-Aconitate | cytosol | 4.2.1.3, 4.2.1.4 | BLASA_RS14560 | -
rxn01388_c0: isocitrate hydro-lyase (cis-aconitate-forming) | Isocitrate ⇌ H2O + cis-Aconitate | cytosol | 4.2.1.3 | BLASA_RS14560 | -
rxn00285_c0: Succinate:CoA ligase (ADP-forming) | ATP + CoA + Succinate ⇌ ADP + Phosphate + Succinyl-CoA | cytosol | 6.2.1.5 | BLASA_RS19295 and BLASA_RS15600 and BLASA_RS19290 and BLASA_RS15605 | -
rxn01872_c0: succinyl-CoA:enzyme N6-(dihydrolipoyl)lysine S-succinyltransferase | Succinyl-CoA + Dihydrolipoamide ⇌ CoA + S-Succinyldihydrolipoamide | cytosol | 2.3.1.61 | BLASA_RS18190 | -
rxn02376_c0: 3-Carboxy-1-hydroxypropyl-ThPP:lipoamde | Lipoamide + 3-Carboxy-1-hydroxypropyl-ThPP ⇌ TPP + S-Succinyldihydrolipoamide | cytosol | 1.2.4.2 | BLASA_RS18190 | -
rxn00441_c0: 2-Oxoglutarate:Thiamin diphosphate 2-oxidoreductase(decarboxylating | 2-Oxoglutarate + TPP + H+ → CO2 + 3-Carboxy-1-hydroxypropyl-ThPP | cytosol | 1.2.4.2 | BLASA_RS18190 | -
rxn00799_c0: (S)-malate hydro-lyase (fumarate-forming) | L-Malate ⇌ H2O + Fumarate | cytosol | 4.2.1.2 | BLASA_RS03975 | -
rxn01387_c0: Isocitrate:NADP+ oxidoreductase (decarboxylating) | NADP + Isocitrate ⇌ NADPH + H+ + Oxalosuccinate | cytosol | 1.1.1.42 | BLASA_RS19240 | -
rxn00199_c0: oxalosuccinate carboxy-lyase (2-oxoglutarate-forming) | H+ + Oxalosuccinate → CO2 + 2-Oxoglutarate | cytosol | 1.1.1.42, 4.1.1.- | BLASA_RS19240 | -

Genes: BLASA_RS19240, BLASA_RS18190, BLASA_RS19245, BLASA_RS15395, BLASA_RS19295, BLASA_RS15600, BLASA_RS19290, BLASA_RS15605, BLASA_RS03975, BLASA_RS14560, BLASA_RS03970, BLASA_RS13475, BLASA_RS03055